A KEGG organism pathway
Organism: Megasphaera elsdenii (Prokaryotes > Bacteria > other Bacillota > Megasphaera)
Projected from a reference pathway through KEGG orthologs, so not all of it need apply to this organism.

Reaction sequence 1
(1) Pyruvate => (S)-2-Acetolactate. (S)-2-Acetolactate + CO2 <=> 2 Pyruvate (R00226, EC 2.2.1.6). Catalysed by acetolactate synthase I/II/III large subunit: MELS_0316, MELS_0661, MELS_1133; acetolactate synthase I/III small subunit: MELS_0315, MELS_0660.
(2) (S)-2-Acetolactate <=> 3-Hydroxy-3-methyl-2-oxobutanoic acid (R05071, EC 1.1.1.86). Catalysed by ketol-acid reductoisomerase: MELS_0317, MELS_0662.
(3) 3-Hydroxy-3-methyl-2-oxobutanoic acid => (R)-2,3-Dihydroxy-3-methylbutanoate. (R)-2,3-Dihydroxy-3-methylbutanoate + NADP+ <=> 3-Hydroxy-3-methyl-2-oxobutanoic acid + NADPH + H+ (R04440, EC 1.1.1.86). Catalysed by ketol-acid reductoisomerase: MELS_0317, MELS_0662.
Alternative to steps 2-3: (S)-2-Acetolactate => (R)-2,3-Dihydroxy-3-methylbutanoate. (R)-2,3-Dihydroxy-3-methylbutanoate + NADP+ <=> (S)-2-Acetolactate + NADPH + H+ (R04439, EC 1.1.1.86). Catalysed by ketol-acid reductoisomerase: MELS_0317, MELS_0662.
(4) (R)-2,3-Dihydroxy-3-methylbutanoate => 3-Methyl-2-oxobutanoic acid. (R)-2,3-Dihydroxy-3-methylbutanoate <=> 3-Methyl-2-oxobutanoic acid + H2O (R04441, EC 4.2.1.9). Catalysed by dihydroxy-acid dehydratase: MELS_0314.
(5) 3-Methyl-2-oxobutanoic acid <=> L-Valine. L-Valine + 2-Oxoglutarate <=> 3-Methyl-2-oxobutanoic acid + L-Glutamate (R01214, EC 2.6.1.42). Catalysed by branched-chain amino acid aminotransferase: MELS_0586.
(6) New starting compound: 2-Oxobutanoate => (S)-2-Aceto-2-hydroxybutanoate. Pyruvate + 2-Oxobutanoate <=> (S)-2-Aceto-2-hydroxybutanoate + CO2 (R08648, EC 2.2.1.6). Catalysed by acetolactate synthase I/II/III large subunit: MELS_0316, MELS_0661, MELS_1133; acetolactate synthase I/III small subunit: MELS_0315, MELS_0660.
(7) (S)-2-Aceto-2-hydroxybutanoate <=> (R)-3-Hydroxy-3-methyl-2-oxopentanoate (R05069, EC 1.1.1.86). Catalysed by ketol-acid reductoisomerase: MELS_0317, MELS_0662.
(8) (R)-3-Hydroxy-3-methyl-2-oxopentanoate => (R)-2,3-Dihydroxy-3-methylpentanoate. (R)-2,3-Dihydroxy-3-methylpentanoate + NADP+ <=> (R)-3-Hydroxy-3-methyl-2-oxopentanoate + NADPH + H+ (R05068, EC 1.1.1.86). Catalysed by ketol-acid reductoisomerase: MELS_0317, MELS_0662.
(9) (R)-2,3-Dihydroxy-3-methylpentanoate => (S)-3-Methyl-2-oxopentanoic acid. (R)-2,3-Dihydroxy-3-methylpentanoate <=> (S)-3-Methyl-2-oxopentanoic acid + H2O (R05070, EC 4.2.1.9). Catalysed by dihydroxy-acid dehydratase: MELS_0314.
(10) (S)-3-Methyl-2-oxopentanoic acid <=> L-Isoleucine. L-Isoleucine + 2-Oxoglutarate <=> (S)-3-Methyl-2-oxopentanoic acid + L-Glutamate (R02199, EC 2.6.1.42). Catalysed by branched-chain amino acid aminotransferase: MELS_0586.

Reaction sequence 2
(1) L-Glutamate => N-Acetyl-L-glutamate. Acetyl-CoA + L-Glutamate <=> CoA + N-Acetyl-L-glutamate (R00259, EC 2.3.1.1). Catalysed by glutamate N-acetyltransferase / amino-acid N-acetyltransferase: MELS_0853.
(2) N-Acetyl-L-glutamate => N-Acetyl-L-glutamate 5-phosphate. ATP + N-Acetyl-L-glutamate <=> ADP + N-Acetyl-L-glutamate 5-phosphate (R02649, EC 2.7.2.8). Catalysed by acetylglutamate kinase: MELS_0854.
(3) N-Acetyl-L-glutamate 5-phosphate => N-Acetyl-L-glutamate 5-semialdehyde. N-Acetyl-L-glutamate 5-semialdehyde + Orthophosphate + NADP+ <=> N-Acetyl-L-glutamate 5-phosphate + NADPH + H+ (R03443, EC 1.2.1.38). Catalysed by N-acetyl-gamma-glutamyl-phosphate reductase: MELS_0852.
(4) N-Acetyl-L-glutamate 5-semialdehyde => N-Acetylornithine. N-Acetylornithine + 2-Oxoglutarate <=> N-Acetyl-L-glutamate 5-semialdehyde + L-Glutamate (R02283, EC 2.6.1.11). Catalysed by acetylornithine/N-succinyldiaminopimelate aminotransferase: MELS_0855, MELS_1205.
(5) N-Acetylornithine => L-Ornithine. N-Acetylornithine + L-Glutamate <=> L-Ornithine + N-Acetyl-L-glutamate (R02282, EC 2.3.1.35). Catalysed by glutamate N-acetyltransferase / amino-acid N-acetyltransferase: MELS_0853.

Reaction sequence 3
(1) 3-Methyl-2-oxobutanoic acid + Acetyl-CoA => alpha-Isopropylmalate. alpha-Isopropylmalate + CoA <=> Acetyl-CoA + 3-Methyl-2-oxobutanoic acid + H2O (R01213, EC 2.3.3.13). Catalysed by 2-isopropylmalate synthase: MELS_1519.
(2) alpha-Isopropylmalate => (2R,3S)-3-Isopropylmalate. alpha-Isopropylmalate <=> 2-Isopropylmaleate + H2O (R03968, EC 4.2.1.33). Catalysed by 3-isopropylmalate/(R)-2-methylmalate dehydratase large subunit: MELS_1520; 3-isopropylmalate/(R)-2-methylmalate dehydratase small subunit: MELS_1521. Then: (2R,3S)-3-Isopropylmalate <=> 2-Isopropylmaleate + H2O (R04001, EC 4.2.1.33). Catalysed by 3-isopropylmalate/(R)-2-methylmalate dehydratase large subunit: MELS_1520; 3-isopropylmalate/(R)-2-methylmalate dehydratase small subunit: MELS_1521.
(3) (2R,3S)-3-Isopropylmalate => 4-Methyl-2-oxopentanoate. (2R,3S)-3-Isopropylmalate + NAD+ <=> (2S)-2-Isopropyl-3-oxosuccinate + NADH + H+ (R04426, EC 1.1.1.85). Catalysed by 3-isopropylmalate dehydrogenase: MELS_1522. Then: 4-Methyl-2-oxopentanoate + CO2 <=> (2S)-2-Isopropyl-3-oxosuccinate (R01652). Non-enzymatic.

Reaction sequence 4 (genes listed for only part of it)
(1) Pyruvate => (R)-2-Methylmalate. Reaction R07399. No gene is listed for this step.
(2) (R)-2-Methylmalate => 2-Methylmaleate. (R)-2-Methylmalate <=> 2-Methylmaleate + H2O (R03896, EC 4.2.1.35). Catalysed by 3-isopropylmalate/(R)-2-methylmalate dehydratase large subunit: MELS_1520; 3-isopropylmalate/(R)-2-methylmalate dehydratase small subunit: MELS_1521.
(3) 2-Methylmaleate => D-erythro-3-Methylmalate. 2-Methylmaleate + H2O <=> D-erythro-3-Methylmalate (R03898, EC 4.2.1.35). Catalysed by 3-isopropylmalate/(R)-2-methylmalate dehydratase large subunit: MELS_1520; 3-isopropylmalate/(R)-2-methylmalate dehydratase small subunit: MELS_1521.
(4) D-erythro-3-Methylmalate => 2-Oxobutanoate. 2-Oxobutanoate + CO2 + NADH + H+ <=> D-erythro-3-Methylmalate + NAD+ (R00994, EC 1.1.1.85). Catalysed by 3-isopropylmalate dehydrogenase: MELS_1522.

Reaction sequence 5 (genes listed for only part of it)
(1) Oxaloacetate + Acetyl-CoA => Citrate. Citrate + CoA <=> Acetyl-CoA + H2O + Oxaloacetate (R00351, EC 2.3.3.5). Catalysed by 2-methylcitrate synthase: MELS_0491.
(2) Citrate => Isocitrate. Reaction R01325 then R01900 or R01324. No gene is listed for this step.
(3) Isocitrate => 2-Oxoglutarate. Isocitrate + NAD+ <=> 2-Oxoglutarate + CO2 + NADH + H+ (R00709, EC 1.1.1.41). Catalysed by isocitrate dehydrogenase (NAD+): MELS_0492.

Further reactions
L-Aspartate => 4-Phospho-L-aspartate. ATP + L-Aspartate <=> ADP + 4-Phospho-L-aspartate (R00480, EC 2.7.2.4). Catalysed by aspartate kinase: MELS_2095.
4-Phospho-L-aspartate => L-Aspartate 4-semialdehyde. L-Aspartate 4-semialdehyde + Orthophosphate + NADP+ <=> 4-Phospho-L-aspartate + NADPH + H+ (R02291, EC 1.2.1.11). Catalysed by aspartate-semialdehyde dehydrogenase: MELS_1018.
Links 2-Oxoglutarate + L-Phenylalanine and L-Glutamate + Phenylpyruvate. L-Phenylalanine + 2-Oxoglutarate <=> Phenylpyruvate + L-Glutamate (R00694, EC 2.6.1.1). Catalysed by aspartate aminotransferase: MELS_1033.
Links 2-Oxoglutarate + L-Tyrosine and L-Glutamate + 3-(4-Hydroxyphenyl)pyruvate. L-Tyrosine + 2-Oxoglutarate <=> 3-(4-Hydroxyphenyl)pyruvate + L-Glutamate (R00734, EC 2.6.1.1). Catalysed by aspartate aminotransferase: MELS_1033.
2-Oxoadipate <=> L-2-Aminoadipate. L-2-Aminoadipate + 2-Oxoglutarate <=> 2-Oxoadipate + L-Glutamate (R01939, EC 2.6.1.39). Catalysed by 2-aminoadipate transaminase: MELS_1408, MELS_1409.
Pyruvate => Acetyl-CoA. 2 Reduced ferredoxin + Acetyl-CoA + CO2 + 2 H+ <=> 2 Oxidized ferredoxin + Pyruvate + CoA (R01196, EC 1.2.7.1). Catalysed by pyruvate-ferredoxin/flavodoxin oxidoreductase: MELS_0260, MELS_0987, MELS_2044.
Pyruvate => Acetyl-CoA. Pyruvate + CoA + Oxidized flavodoxin <=> Acetyl-CoA + CO2 + Reduced flavodoxin (R10866, EC 1.2.8.1). Catalysed by pyruvate-ferredoxin/flavodoxin oxidoreductase: MELS_0260, MELS_0987, MELS_2044.
(S)-2-Acetolactate => (R)-Acetoin. (S)-2-Acetolactate <=> (R)-Acetoin + CO2 (R02948, EC 4.1.1.5). Catalysed by acetolactate decarboxylase: MELS_0494.
2-Oxobutanoate <=> (S)-2-Aminobutanoate. (S)-2-Aminobutanoate + 2-Oxoglutarate <=> 2-Oxobutanoate + L-Glutamate (R10991, EC 2.6.1.42). Catalysed by branched-chain amino acid aminotransferase: MELS_0586.
Oxaloacetate <=> L-Aspartate. L-Aspartate + 2-Oxoglutarate <=> Oxaloacetate + L-Glutamate (R00355, EC 2.6.1.1). Catalysed by aspartate aminotransferase: MELS_1033.
alpha-Isopropylmalate => (2R,3S)-3-Isopropylmalate. (2R,3S)-3-Isopropylmalate <=> alpha-Isopropylmalate (R10170, EC 4.2.1.33). Catalysed by 3-isopropylmalate/(R)-2-methylmalate dehydratase large subunit: MELS_1520; 3-isopropylmalate/(R)-2-methylmalate dehydratase small subunit: MELS_1521.
(2R,3S)-3-Isopropylmalate => 4-Methyl-2-oxopentanoate. (2R,3S)-3-Isopropylmalate + NAD+ <=> 4-Methyl-2-oxopentanoate + CO2 + NADH + H+ (R10052, EC 1.1.1.85). Catalysed by 3-isopropylmalate dehydrogenase: MELS_1522.
4-Methyl-2-oxopentanoate <=> L-Leucine. L-Leucine + 2-Oxoglutarate <=> 4-Methyl-2-oxopentanoate + L-Glutamate (R01090, EC 2.6.1.42). Catalysed by branched-chain amino acid aminotransferase: MELS_0586.
L-Alanine <=> Pyruvate. L-Alanine + Glyoxylate <=> Pyruvate + Glycine (R00369, EC 2.6.1.-). Catalysed by 2-aminoadipate transaminase: MELS_1408, MELS_1409.
2-(2'-Methylthio)ethylmalic acid <=> 3-(2'-Methylthio)ethylmalic acid (R08620, EC 4.2.1.170). Catalysed by 3-isopropylmalate/(R)-2-methylmalate dehydratase large subunit: MELS_1520.
Links 2-Oxo-5-methylthiopentanoic acid and Homomethionine. 2-Oxo-5-methylthiopentanoic acid + L-Amino acid <=> Homomethionine + 2-Oxo acid (R08622, EC 2.6.1.-). Catalysed by branched-chain amino acid aminotransferase: MELS_0586.
2-(3'-Methylthio)propylmalic acid <=> 3-(3'-Methylthio)propylmalic acid (R08624, EC 4.2.1.170). Catalysed by 3-isopropylmalate/(R)-2-methylmalate dehydratase large subunit: MELS_1520.
Links 2-Oxo-6-methylthiohexanoic acid and Dihomomethionine. 2-Oxo-6-methylthiohexanoic acid + L-Amino acid <=> Dihomomethionine + 2-Oxo acid (R08626, EC 2.6.1.-). Catalysed by branched-chain amino acid aminotransferase: MELS_0586.
2-(4'-Methylthio)butylmalic acid <=> 3-(4'-Methylthio)butylmalic acid (R08628, EC 4.2.1.170). Catalysed by 3-isopropylmalate/(R)-2-methylmalate dehydratase large subunit: MELS_1520.
2-(5'-Methylthio)pentylmalic acid <=> 3-(5'-Methylthio)pentylmalic acid (R08634, EC 4.2.1.170). Catalysed by 3-isopropylmalate/(R)-2-methylmalate dehydratase large subunit: MELS_1520.
2-(6'-Methylthio)hexylmalic acid <=> 3-(6'-Methylthio)hexylmalic acid (R08641, EC 4.2.1.170). Catalysed by 3-isopropylmalate/(R)-2-methylmalate dehydratase large subunit: MELS_1520.
2-(7'-Methylthio)heptylmalic acid <=> 3-(7'-Methylthio)heptylmalic acid (R08645, EC 4.2.1.170). Catalysed by 3-isopropylmalate/(R)-2-methylmalate dehydratase large subunit: MELS_1520.

This pathway is 2-Oxocarboxylic acid metabolism - Megasphaera elsdenii.
KEGG pathway med01210
Class: Pathway map

Modules complete in this genome
Valine/isoleucine biosynthesis, pyruvate => valine / 2-oxobutanoate => isoleucine (M00019)
Ornithine biosynthesis, glutamate => ornithine (M00028)
Leucine biosynthesis, 2-oxoisovalerate => 2-oxoisocaproate (M00432)
Pyruvate oxidation, pyruvate => acetyl-CoA (M00307)
